MCF-7 (SysBioChalmers/EnzymeConstrained_humanModels): Porphyrin metabolism
Organism: Homo sapiens
11 reactions and 13 genes.

1. (arm)
   4 Fe2+ + 4 H+ + O2 -> pmet_HMR_3991  (extracellular)
   Genes: HPS3 or FXN or FTH1 or ENSG00000230204

2. (No1)
   2-amino-3-oxoadipate [mitochondria] + 0.000301932 prot_P13196 [extracellular] -> 5-aminolevulinate [mitochondria] + CO2 [mitochondria]
   Genes: ALAS1

3. (No1)
   2 5-aminolevulinate [cytosol] + 7.83237e-05 prot_P13716 [extracellular] -> 2 H2O [cytosol] + porphobilinogen [cytosol]
   Genes: ALAD

4. (No1)
   H2O [cytosol] + 4 porphobilinogen [cytosol] + 0.00444444 prot_P08397 [extracellular] -> hydroxymethylbilane [cytosol] + 4 NH3 [cytosol]
   Genes: HMBS

5. (No1)
   hydroxymethylbilane [cytosol] + 3.1211e-07 prot_P10746 [extracellular] -> H2O [cytosol] + uroporphyrinogen III [cytosol]
   Genes: UROS

6. (No1)
   uroporphyrinogen III [cytosol] + 0.000876271 prot_P06132 [extracellular] -> 4 CO2 [cytosol] + coproporphyrinogen III [cytosol]
   Genes: UROD

7. (No1)
   coproporphyrinogen III [cytosol] + O2 [cytosol] + 0.0163399 prot_P36551 [extracellular] -> 2 CO2 [cytosol] + 2 H2O [cytosol] + protoporphyrinogen IX [cytosol]
   Genes: CPOX

8. (No1)
   3 O2 [cytosol] + protoporphyrinogen IX [cytosol] + 0.00555556 prot_P50336 [extracellular] -> 3 H2O2 [cytosol] + protoporphyrin [cytosol]
   Genes: PPOX

9. (No1)
   3 O2 [mitochondria] + protoporphyrinogen IX [mitochondria] + 0.00555556 prot_P50336 [extracellular] -> 3 H2O2 [mitochondria] + protoporphyrin [mitochondria]
   Genes: PPOX

10. (No1)
   Fe2+ [mitochondria] + protoporphyrin [mitochondria] + 0.00277778 prot_P22830 [extracellular] -> 2 H+ [cytosol] + heme [mitochondria]
   Genes: FECH

11. (No1)
   apocytochrome-C [mitochondria] + heme [mitochondria] + 1.52625e-07 prot_P53701 [extracellular] -> cytochrome-C [mitochondria]
   Genes: HCCS